Cardiolipin Biosynthesis CL(a-13:0/a-17:0/i-17:0/i-13:0)[rac] (SMP0546168)

Organism: Bos taurus
Category: Metabolite Pathway / Metabolic
Propagated by homology from SMP0366410

Summary:
Cardiolipin (CL) is an important component of the inner mitochondrial membrane where it constitutes about 20% of the total lipid composition. It is essential for the optimal function of numerous enzymes that are involved in mitochondrial energy metabolism (Wikipedia). Cardiolipin biosynthesis occurs mainly in the mitochondria, but there also exists an alternative synthesis route for CDP-diacylglycerol that takes place in the endoplasmic reticulum. This second route may supplement this pathway. All membrane-localized enzymes are coloured dark green in the image. First, dihydroxyacetone phosphate (or glycerone phosphate) from glycolysis is used by the cytosolic enzyme glycerol-3-phosphate dehydrogenase [NAD(+)] to synthesize sn-glycerol 3-phosphate. Second, the mitochondrial outer membrane enzyme glycerol-3-phosphate acyltransferase esterifies an acyl-group to the sn-1 position of sn-glycerol 3-phosphate to form 1-acyl-sn-glycerol 3-phosphate (lysophosphatidic acid or LPA). Third, the enzyme 1-acyl-sn-glycerol-3-phosphate acyltransferase converts LPA into phosphatidic acid (PA or 1,2-diacyl-sn-glycerol 3-phosphate) by esterifying an acyl-group to the sn-2 position of the glycerol backbone. PA is then transferred to the inner mitochondrial membrane to continue cardiolipin synthesis. Fourth, magnesium-dependent phosphatidate cytidylyltransferase catalyzes the conversion of PA into CDP-diacylglycerol. Fifth, CDP-diacylglycerol--glycerol-3-phosphate 3-phosphatidyltransferase synthesizes phosphatidylglycerophosphate (PGP). Sixth, phosphatidylglycerophosphatase and protein-tyrosine phosphatase dephosphorylates PGP to form phosphatidylglycerol (PG). Last, cardiolipin synthase catalyzes the synthesis of cardiolipin by transferring a phosphatidyl group from a second CDP-diacylglycerol to PG. It requires a divalent metal cation cofactor.

Reactions among these elements:
1. Dihydroxyacetone phosphate + NADH => Glycerol 3-phosphate + NAD; catalysed by Glycerol-3-phosphate dehydrogenase [NAD(+)], cytoplasmic (GPD1)
2. Anteisotridecanoyl-CoA + Glycerol 3-phosphate => Coenzyme A + LysoPA(a-13:0/0:0); catalysed by Glycerol-3-phosphate acyltransferase
3. LysoPA(a-13:0/0:0) + Anteisoheptadecanoyl-CoA => PA(a-13:0/a-17:0) + Coenzyme A; catalysed by 1-Acyl-sn-glycerol-3-phosphate acyltransferase epsilon
4. Cytidine triphosphate + PA(a-13:0/a-17:0) => Pyrophosphate + CDP-DG(a-13:0/a-17:0); catalysed by Phosphatidate cytidylyltransferase 2
5. CDP-DG(a-13:0/a-17:0) + Glycerol 3-phosphate => PGP(a-13:0/a-17:0) + Cytidine monophosphate; catalysed by CDP-diacylglycerol--glycerol-3-phosphate 3-phosphatidyltransferase, mitochondrial

Proteins:
Glycerol-3-phosphate dehydrogenase [NAD(+)], cytoplasmic (GPD1, Q5EA88); Glycerol-3-phosphate dehydrogenase [NAD(+)], cytoplasmic (GPD1, Q2HJE6); Phosphatidate cytidylyltransferase 2 (CDS2, A0JNC1); CDP-diacylglycerol--glycerol-3-phosphate 3-phosphatidyltransferase, mitochondrial (PGS1, Q2KJ28); Glycerol-3-phosphate acyltransferase; 1-Acyl-sn-glycerol-3-phosphate acyltransferase epsilon; Phosphatidylglycerophosphatase and protein-tyrosine phosphatase 1; Cardiolipin synthase

Genes in the diagram:
GPAM, AGPAT4, PTPMT1, CRLS1

Metabolites:
Anteisoheptadecanoyl-CoA; Anteisotridecanoyl-CoA; CDP-DG(a-13:0/a-17:0); CDP-DG(i-17:0/i-13:0); Coenzyme A; Cytidine monophosphate; Cytidine triphosphate; Dihydroxyacetone phosphate; Glycerol 3-phosphate; Hydrogen Ion; LysoPA(a-13:0/0:0); NAD; NADH; PA(a-13:0/a-17:0); PG(16:0/16:0); PGP(a-13:0/a-17:0); Phosphate; Pyrophosphate; Water

References:
PMID 16305752, PMID 16276094, PMID 19393038